Cardiolipin Biosynthesis CL(18:1(9Z)/22:5(4Z,7Z,10Z,13Z,16Z)/18:2(9Z,12Z)/20:3(11Z,14Z,17Z)) (SMP0654940)

Organism: Rattus norvegicus
Category: Metabolite Pathway / Metabolic

Summary
Cardiolipin (CL) is an important component of the inner mitochondrial membrane where it constitutes about 20% of the total lipid composition. It is essential for the optimal function of numerous enzymes that are involved in mitochondrial energy metabolism (Wikipedia). Cardiolipin biosynthesis occurs mainly in the mitochondria, but there also exists an alternative synthesis route for CDP-diacylglycerol that takes place in the endoplasmic reticulum. This second route may supplement this pathway. All membrane-localized enzymes are coloured dark green in the image. First, dihydroxyacetone phosphate (or glycerone phosphate) from glycolysis is used by the cytosolic enzyme glycerol-3-phosphate dehydrogenase [NAD(+)] to synthesize sn-glycerol 3-phosphate. Second, the mitochondrial outer membrane enzyme glycerol-3-phosphate acyltransferase esterifies an acyl-group to the sn-1 position of sn-glycerol 3-phosphate to form 1-acyl-sn-glycerol 3-phosphate (lysophosphatidic acid or LPA). Third, the enzyme 1-acyl-sn-glycerol-3-phosphate acyltransferase converts LPA into phosphatidic acid (PA or 1,2-diacyl-sn-glycerol 3-phosphate) by esterifying an acyl-group to the sn-2 position of the glycerol backbone. PA is then transferred to the inner mitochondrial membrane to continue cardiolipin synthesis. Fourth, magnesium-dependent phosphatidate cytidylyltransferase catalyzes the conversion of PA into CDP-diacylglycerol. Fifth, CDP-diacylglycerol--glycerol-3-phosphate 3-phosphatidyltransferase synthesizes phosphatidylglycerophosphate (PGP). Sixth, phosphatidylglycerophosphatase and protein-tyrosine phosphatase dephosphorylates PGP to form phosphatidylglycerol (PG). Last, cardiolipin synthase catalyzes the synthesis of cardiolipin by transferring a phosphatidyl group from a second CDP-diacylglycerol to PG. It requires a divalent metal cation cofactor.

References
PMID 15057822, PMID 22673903, PMID 15489334, PMID 15632090